Anaplerotic Reactions in Pseudomonas putida KT2440
Subsystem of iJNP4SB_ME_simplified (SBGlab/PET2PHA), a genome-scale metabolic model of Pseudomonas putida KT2440. It holds 7 reactions and 8 genes.
The model file names no subsystems; reactions are grouped by the subsystem or pathway that their identifiers have in BiGG, VMH, KEGG or MetaCyc, so a group may be only a fragment of its pathway.

- Isocitrate => Succinate + Glyoxylate in the cytosol. Isocitrate lyase (EC 4.1.3.1), encoded by PP_4116.
- H2O + Acetyl_CoA + Glyoxylate => H + Coenzyme_A + L_Malate in the cytosol. malate synthase (EC 2.3.3.9), encoded by PP_0356.
- NADP+ + L_Malate => Nicotinamide adenine dinucleotide phosphate reduced + CO2 + Pyruvate in the cytosol. malic enzyme NADP (EC 1.1.1.40), encoded by PP_5085.
- H2O + Diphosphate => H + 2 Phosphate in the cytosol. inorganic diphosphatase (EC 3.6.1.1), encoded by PP_0538 or PP_1620 or PP_5216.
- H2O + Inorganic_triphosphate => H + Phosphate + Diphosphate in the cytosol. inorganic triphosphatase (EC 3.6.1.25), encoded by PP_5216.
- H2O + CO2 + Phosphoenolpyruvate => H + Phosphate + Oxaloacetate in the cytosol. phosphoenolpyruvate carboxylase (EC 4.1.1.31), encoded by PP_1505.
- ATP + Oxaloacetate => ADP + CO2 + Phosphoenolpyruvate in the cytosol. phosphoenolpyruvate carboxykinase (EC 4.1.1.49), encoded by PP_0253.

Genes: PP_4116, PP_0356, PP_5085, PP_0538, PP_1620, PP_5216, PP_1505, PP_0253